One subsystem of Path2Models BMID000000140880, a genome-scale metabolic model of Pelobacter propionicus (strain DSM 2379): 28 reactions and 69 genes.
The model assigns no subsystems; reactions are grouped by the KEGG pathway of their KEGG reaction, so a group may be only a fragment of its pathway. Arrows are two-way because the pipeline did not curate directions.

reaction | equation | compartment | EC | gene rule | PMID
D-fructose-1,6-bisphosphate D-glyceraldehyde-3-phosphate-lyase (glycerone-phosphate-forming) | D-fructofuranose 1,6-bisphosphate(4-) ⇌ D-glyceraldehyde 3-phosphate + glycerone phosphate | intracellular | 4.1.2.13 | Ppro_1853 or MetaCyc_GHL0_1886_MONOMER | -
ATP:D-fructose-6-phosphate 1-phosphotransferase | H(+) + D-fructofuranose 1,6-bisphosphate(4-) + ADP ⇌ ATP + beta-D-fructofuranose 6-phosphate(2-) | intracellular | 2.7.1.11 | Ppro_1644 or Ppro_1776 or MetaCyc_GHL0_1670_MONOMER | -
D-Fructose-1,6-bisphosphate 1-phosphohydrolase | H2O + D-fructofuranose 1,6-bisphosphate(4-) ⇌ beta-D-fructofuranose 6-phosphate(2-) + phosphate | intracellular | 3.1.3.11 | Ppro_1776 or Ppro_1644 or MetaCyc_GHL0_1808_MONOMER | -
3-Phosphoserine:2-oxoglutarate aminotransferase | 2-oxoglutarate + O-phospho-L-serine ⇌ 3-phospho-hydroxypyruvate + L-glutamate | intracellular | 2.6.1.52 | Ppro_0735 or MetaCyc_GHL0_745_MONOMER | -
3-Phospho-D-glycerate:NAD+ 2-oxidoreductase | H(+) + NADH(2-) + 3-phospho-hydroxypyruvate ⇌ 3-phospho-D-glycerate + NAD(+) | intracellular | 1.1.1.95 | Ppro_0734 or Ppro_1699 or MetaCyc_GHL0_1731_MONOMER | -
2-Phospho-D-glycerate 2,3-phosphomutase | 3-phospho-D-glycerate ⇌ 2-phospho-D-glycerate | intracellular | 5.4.2.1, 5.4.2.4 | Ppro_0776 or Ppro_1544 or Ppro_2815 or Ppro_3611 or MetaCyc_GHL0_1570_MONOMER or MetaCyc_GHL0_2864_MONOMER or MetaCyc_GHL0_786_MONOMER or MetaCyc_GHL0_3670_MONOMER | -
2-phospho-D-glycerate hydro-lyase (phosphoenolpyruvate-forming) | H2O + phosphoenolpyruvate ⇌ 2-phospho-D-glycerate | intracellular | 4.2.1.11 | Ppro_1654 or MetaCyc_GHL0_1680_MONOMER | -
(S)-malate:NAD+ oxidoreductase | H(+) + NADH(2-) + oxaloacetate ⇌ NAD(+) + (S)-malate | intracellular | 1.1.1.299, 1.1.1.37, 1.1.1.38 | Ppro_2327 | -
D-Glycerate:NAD+ 2-oxidoreductase | H(+) + NADH(2-) + 3-hydroxypyruvate ⇌ D-glycerate + NAD(+) | intracellular | 1.1.1.26, 1.1.1.29, 1.1.1.79, 1.1.1.81 | Ppro_2951 | -
Formate:NAD+ oxidoreductase | formate + NAD(+) ⇌ NADH(2-) + CO(2) | intracellular | 1.2.1.2 | Ppro_3520 or MetaCyc_GHL0_3578_MONOMER | -
pyruvate:ferredoxin 2-oxidoreductase (CoA-acetylating) | H(+) + CO(2) + reduced ferredoxin + acetyl-CoA(4-) ⇌ CoA + oxidized ferredoxin + pyruvate | intracellular | 1.2.7.-, 1.2.7.1 | Ppro_0319 or Ppro_0322 or Ppro_0323 or Ppro_0324 or Ppro_0325 or Ppro_0470 or Ppro_0471 or Ppro_0472 or Ppro_1024 or Ppro_1025 or Ppro_1026 or Ppro_1027 or Ppro_1028 or Ppro_1030 or Ppro_0298 or MetaCyc_GHL0_324_MONOMER or MetaCyc_GHL0_325_MONOMER or MetaCyc_GHL0_475_MONOMER or MetaCyc_GHL0_476_MONOMER or MetaCyc_GHL0_552_MONOMER or MetaCyc_GHL0_2361_MONOMER | -
carbon-monoxide,water:ferredoxin oxidoreductase | CO(2) + reduced ferredoxin ⇌ oxidized ferredoxin + H2O + carbon monoxide(1+) | intracellular | 1.2.7.4 | Ppro_1445 or Ppro_1513 | -
carbon monoxide dehydrogenase/acetyl-CoA synthase (CODH/ACS) | H(+) + acetyl-CoA(4-) + 5,6,7,8-tetrahydromethanopterin(3-) ⇌ CoA + 5-methyl-5,6,7,8-tetrahydromethanopterin + carbon monoxide(1+) | intracellular | 1.2.7.4, 1.2.99.2, 2.1.1.245, 2.3.1.-, 2.3.1.169 | Ppro_1445 or Ppro_1513 | -
ATP:pyruvate,water phosphotransferase | H2O + pyruvate + ATP ⇌ 2 H(+) + AMP + phosphoenolpyruvate + phosphate | intracellular | 2.7.9.2 | Ppro_2845 or Ppro_1852 or MetaCyc_GHL0_323_MONOMER or MetaCyc_GHL0_2894_MONOMER | -
phosphate:oxaloacetate carboxy-lyase (adding phosphate;phosphoenolpyruvate-forming) | H(+) + oxaloacetate + phosphate ⇌ CO(2) + H2O + phosphoenolpyruvate | intracellular | 4.1.1.31 | Ppro_2974 or Ppro_3603 | -
Formylmethanofuran:(acceptor) oxidoreductase | 4 H(+) + methanofuranate(4-) + CO(2) + AH2 ⇌ N-formylmethanofuran(5-) + H2O + an oxidized electron acceptor | intracellular | 1.2.99.5 | Ppro_1464 or Ppro_2088 or MetaCyc_GHL0_1490_MONOMER or MetaCyc_GHL0_2122_MONOMER | -
R08060 | N-formylmethanofuran(5-) + H2O ⇌ methanofuranate(4-) + formate | intracellular | 1.2.99.5 | Ppro_1464 or Ppro_2088 | -
formate:NADP+ oxidoreductase | formate + NADP(+) ⇌ CO(2) + NADPH | intracellular | 1.2.1.2, 1.2.1.43 | Ppro_3520 or MetaCyc_GHL0_3578_MONOMER | -
methanol:NAD+ oxidoreductase | H(+) + NADH(2-) + formaldehyde ⇌ methanol + NAD(+) | intracellular | 1.1.1.244 | Ppro_1387 or Ppro_1932 | -
Methanol:oxygen oxidereductase | hydrogen peroxide + formaldehyde ⇌ methanol + dioxygen | intracellular | 1.1.3.13 | Ppro_1387 or Ppro_1932 | -
methanol:ferricytochrome-c oxidoreductase | 2 H(+) + 2 ferrocytochrome c + formaldehyde ⇌ methanol + 2 ferricytochrome c | intracellular | 1.1.2.7 | Ppro_1387 or Ppro_1932 | -
acetyl-CoA:phosphate acetyltransferase | CoA + acetyl phosphate(2-) ⇌ acetyl-CoA(4-) + phosphate | intracellular | 2.3.1.8 | Ppro_1290 or MetaCyc_GHL0_1311_MONOMER | -
ATP:acetate phosphotransferase | acetyl phosphate(2-) + ADP ⇌ acetate + ATP | intracellular | 2.7.2.1, 2.7.2.15 | Ppro_0608 or Ppro_2230 or MetaCyc_GHL0_612_MONOMER or MetaCyc_GHL0_2266_MONOMER | -
O-phospho-L-serine phosphohydrolase | H2O + O-phospho-L-serine ⇌ L-serine + phosphate | intracellular | 3.1.3.2, 3.1.3.26, 3.1.3.3, 3.1.3.8 | - | -
5,10-Methylenetetrahydrofolate:glycine hydroxymethyltransferase | (6R)-5,10-methylenetetrahydrofolate + H2O + glycine ⇌ L-serine + (6S)-5,6,7,8-tetrahydrofolate | intracellular | 2.1.2.1 | Ppro_1748 or Ppro_1587 or MetaCyc_GHL0_1780_MONOMER | -
5,10-methylenetetrahydromethanopterin:glycine hydroxymethyltransferase | H2O + glycine + 5,10-methylenetetrahydromethanopterin(3-) ⇌ L-serine + 5,6,7,8-tetrahydromethanopterin(3-) | intracellular | 2.1.2.-, 2.1.2.1 | Ppro_1748 | -
L-Serine:glyoxylate aminotransferase | L-serine + glyoxylate ⇌ glycine + 3-hydroxypyruvate | intracellular | 2.6.1.45 | Ppro_1748 | -
S-(hydroxymethyl)glutathione synthase | formaldehyde + glutathione ⇌ S-(hydroxymethyl)glutathione(1-) | intracellular | 4.4.1.22 | - | -

Genes: Ppro_1853, MetaCyc_GHL0_1886_MONOMER, Ppro_1654, MetaCyc_GHL0_1680_MONOMER, Ppro_0776, Ppro_1544, Ppro_2815, Ppro_3611, MetaCyc_GHL0_1570_MONOMER, MetaCyc_GHL0_2864_MONOMER, MetaCyc_GHL0_786_MONOMER, MetaCyc_GHL0_3670_MONOMER, Ppro_1644, Ppro_1776, MetaCyc_GHL0_1670_MONOMER, MetaCyc_GHL0_1808_MONOMER, Ppro_0319, Ppro_0322, Ppro_0323, Ppro_0324, Ppro_0325, Ppro_0470, Ppro_0471, Ppro_0472, Ppro_1024, Ppro_1025, Ppro_1026, Ppro_1027, Ppro_1028, Ppro_1030, Ppro_0298, MetaCyc_GHL0_324_MONOMER, MetaCyc_GHL0_325_MONOMER, MetaCyc_GHL0_475_MONOMER, MetaCyc_GHL0_476_MONOMER, MetaCyc_GHL0_552_MONOMER, MetaCyc_GHL0_2361_MONOMER, Ppro_2327, Ppro_0734, Ppro_1699, MetaCyc_GHL0_1731_MONOMER, Ppro_2951, Ppro_0735, MetaCyc_GHL0_745_MONOMER, Ppro_1748, Ppro_1587, MetaCyc_GHL0_1780_MONOMER, Ppro_1290, MetaCyc_GHL0_1311_MONOMER, Ppro_0608, Ppro_2230, MetaCyc_GHL0_612_MONOMER, MetaCyc_GHL0_2266_MONOMER, Ppro_2974, Ppro_3603, Ppro_2845, Ppro_1852, MetaCyc_GHL0_323_MONOMER, MetaCyc_GHL0_2894_MONOMER, Ppro_3520, MetaCyc_GHL0_3578_MONOMER, Ppro_1445, Ppro_1513, Ppro_1464, Ppro_2088, MetaCyc_GHL0_1490_MONOMER, MetaCyc_GHL0_2122_MONOMER, Ppro_1387, Ppro_1932

Subsystem: Methane metabolism